# Metabolic pathways - Streptomyces tuirus (part 2 of 9)
KEGG pathway stui01100
Organism: Streptomyces tuirus (Prokaryotes > Bacteria > Actinomycetota > Streptomyces)
The steps and any description are KEGG's general ones. This genome's genes are matched to them by orthology.

[Cobalamin biosynthesis, cobyrinate a,c-diamide => cobalamin (module M00122, complete in this genome)]
- Alternative to steps 3-4: Adenosyl cobyrinate hexaamide <=> Adenosyl cobinamide phosphate. Adenosyl cobyrinate hexaamide + D-1-Aminopropan-2-ol O-phosphate + ATP <=> Adenosyl cobinamide phosphate + ADP + Orthophosphate (R06529, EC 6.3.1.10). Catalysed by adenosylcobinamide-phosphate synthase: cobD.
Step 5: Adenosyl cobinamide phosphate <=> Adenosine-GDP-cobinamide. Adenosyl cobinamide phosphate + GTP <=> Adenosine-GDP-cobinamide + Diphosphate (R05222, EC 2.7.7.62). Catalysed by adenosylcobinamide kinase / adenosylcobinamide-phosphate guanylyltransferase: GCM10017668_18240.
Step 6: New starting compound: Dimethylbenzimidazole <=> N1-(5-Phospho-alpha-D-ribosyl)-5,6-dimethylbenzimidazole. Nicotinate D-ribonucleotide + Dimethylbenzimidazole <=> Nicotinate + N1-(5-Phospho-alpha-D-ribosyl)-5,6-dimethylbenzimidazole + H+ (R04148, EC 2.4.2.21). Catalysed by nicotinate-nucleotide--dimethylbenzimidazole phosphoribosyltransferase: GCM10017668_11310, cobT (GCM10017668_18260).
Step 7: N1-(5-Phospho-alpha-D-ribosyl)-5,6-dimethylbenzimidazole <=> alpha-Ribazole. N1-(5-Phospho-alpha-D-ribosyl)-5,6-dimethylbenzimidazole + H2O <=> alpha-Ribazole + Orthophosphate (R04594, EC 3.1.3.73). Catalysed by ribonuclease H / adenosylcobalamin/alpha-ribazole phosphatase: GCM10017668_19420.
Step 8: Adenosine-GDP-cobinamide + alpha-Ribazole <=> Cobamide coenzyme. Cobamide coenzyme + GMP <=> Adenosine-GDP-cobinamide + alpha-Ribazole (R05223, EC 2.7.8.26). Catalysed by adenosylcobinamide-GDP ribazoletransferase: cobS (GCM10017668_18290).

[Gluconeogenesis, oxaloacetate => fructose-6P (module M00003, complete in this genome)]
Step 1: Oxaloacetate <=> Phosphoenolpyruvate. GTP + Oxaloacetate <=> GDP + Phosphoenolpyruvate + CO2 (R00431, EC 4.1.1.32). Catalysed by phosphoenolpyruvate carboxykinase (GTP): pckG (GCM10017668_45250). Alternatively: ITP + Oxaloacetate <=> IDP + Phosphoenolpyruvate + CO2 (R00726, EC 4.1.1.32). Catalysed by phosphoenolpyruvate carboxykinase (GTP): pckG.
Step 2: Phosphoenolpyruvate <=> 2-Phospho-D-glycerate. Reaction R00658 (eno1), as in step 9 of module M00001.
Step 3: 2-Phospho-D-glycerate <=> 3-Phospho-D-glycerate. Reaction R01518 (gpmA), as in step 8 of module M00001.
Step 4: 3-Phospho-D-glycerate <=> 3-Phospho-D-glyceroyl phosphate. Reaction R01512 (pgk), as in step 7 of module M00001.
Step 5: 3-Phospho-D-glyceroyl phosphate <=> D-Glyceraldehyde 3-phosphate. Reaction R01061 (GCM10017668_02910, gap, GCM10017668_68360), as in step 6 of module M00001.
Step 6: D-Glyceraldehyde 3-phosphate <=> Glycerone phosphate. Reaction R01015 (tpiA), as in step 5 of module M00001.
Step 7: Glycerone phosphate + D-Glyceraldehyde 3-phosphate <=> D-Fructose 1,6-bisphosphate. Reaction R01068 (fba, GCM10017668_63730), as in step 4 of module M00001.
Step 8: D-Fructose 1,6-bisphosphate <=> D-Fructose 6-phosphate. D-Fructose 1,6-bisphosphate + H2O <=> D-Fructose 6-phosphate + Orthophosphate (R00762, EC 3.1.3.11). Catalysed by fructose-1,6-bisphosphatase II: GCM10017668_45990.

[C5 isoprenoid biosynthesis, non-mevalonate pathway (module M00096, complete in this genome)]
Step 1: D-Glyceraldehyde 3-phosphate + Pyruvate <=> 1-Deoxy-D-xylulose 5-phosphate. Pyruvate + D-Glyceraldehyde 3-phosphate <=> 1-Deoxy-D-xylulose 5-phosphate + CO2 (R05636, EC 2.2.1.7). Catalysed by 1-deoxy-D-xylulose-5-phosphate synthase: dxs2 (GCM10017668_55110), dxs1 (GCM10017668_61230).
Step 2: 1-Deoxy-D-xylulose 5-phosphate <=> 2-C-Methyl-D-erythritol 4-phosphate. 2-C-Methyl-D-erythritol 4-phosphate + NADP+ <=> 1-Deoxy-D-xylulose 5-phosphate + NADPH + H+ (R05688, EC 1.1.1.267). Catalysed by 1-deoxy-D-xylulose-5-phosphate reductoisomerase: dxr (GCM10017668_51670).
Step 3: 2-C-Methyl-D-erythritol 4-phosphate <=> 4-(Cytidine 5'-diphospho)-2-C-methyl-D-erythritol. 2-C-Methyl-D-erythritol 4-phosphate + CTP <=> 4-(Cytidine 5'-diphospho)-2-C-methyl-D-erythritol + Diphosphate (R05633, EC 2.7.7.60). Catalysed by 2-C-methyl-D-erythritol 4-phosphate cytidylyltransferase: ispD (GCM10017668_31520).
Step 4: 4-(Cytidine 5'-diphospho)-2-C-methyl-D-erythritol <=> 2-Phospho-4-(cytidine 5'-diphospho)-2-C-methyl-D-erythritol. 4-(Cytidine 5'-diphospho)-2-C-methyl-D-erythritol + ATP <=> 2-Phospho-4-(cytidine 5'-diphospho)-2-C-methyl-D-erythritol + ADP (R05634, EC 2.7.1.148). Catalysed by 4-diphosphocytidyl-2-C-methyl-D-erythritol kinase: ispE (GCM10017668_28570).
Step 5: 2-Phospho-4-(cytidine 5'-diphospho)-2-C-methyl-D-erythritol <=> 2-C-Methyl-D-erythritol 2,4-cyclodiphosphate. 2-Phospho-4-(cytidine 5'-diphospho)-2-C-methyl-D-erythritol <=> 2-C-Methyl-D-erythritol 2,4-cyclodiphosphate + CMP (R05637, EC 4.6.1.12). Catalysed by 2-C-methyl-D-erythritol 2,4-cyclodiphosphate synthase: ispF (GCM10017668_31510).
Step 6: 2-C-Methyl-D-erythritol 2,4-cyclodiphosphate <=> 1-Hydroxy-2-methyl-2-butenyl 4-diphosphate. 2-C-Methyl-D-erythritol 2,4-cyclodiphosphate + 2 Reduced ferredoxin <=> 1-Hydroxy-2-methyl-2-butenyl 4-diphosphate + H2O + 2 Oxidized ferredoxin (R08689, EC 1.17.7.1). Catalysed by (E)-4-hydroxy-3-methylbut-2-enyl-diphosphate synthase: ispG2 (GCM10017668_51690), ispG1 (GCM10017668_61220). Alternatively: 1-Hydroxy-2-methyl-2-butenyl 4-diphosphate + H2O + Oxidized flavodoxin <=> 2-C-Methyl-D-erythritol 2,4-cyclodiphosphate + Reduced flavodoxin (R10859, EC 1.17.7.3). Catalysed by (E)-4-hydroxy-3-methylbut-2-enyl-diphosphate synthase: ispG2, ispG1.
Step 7: 1-Hydroxy-2-methyl-2-butenyl 4-diphosphate <=> Isopentenyl diphosphate. 1-Hydroxy-2-methyl-2-butenyl 4-diphosphate + 2 Reduced ferredoxin + 2 H+ <=> Isopentenyl diphosphate + 2 Oxidized ferredoxin + H2O (R05884, EC 1.17.7.4). Catalysed by 4-hydroxy-3-methylbut-2-en-1-yl diphosphate reductase: ispH (GCM10017668_46040).
Step 8: Isopentenyl diphosphate <=> Dimethylallyl diphosphate (R01123, EC 5.3.3.2). Catalysed by isopentenyl-diphosphate Delta-isomerase: idi (GCM10017668_61050).

[Heme biosynthesis, bacteria, glutamyl-tRNA => coproporphyrin III => heme (module M00926, complete in this genome)]
Step 1: L-Glutamyl-tRNA(Glu) <=> (S)-4-Amino-5-oxopentanoate. L-Glutamyl-tRNA(Glu) + NADPH + H+ <=> (S)-4-Amino-5-oxopentanoate + tRNA(Glu) + NADP+ (R04109, EC 1.2.1.70). Catalysed by glutamyl-tRNA reductase: hemA (GCM10017668_39840).
Step 2: (S)-4-Amino-5-oxopentanoate <=> 5-Aminolevulinate. 5-Aminolevulinate <=> (S)-4-Amino-5-oxopentanoate (R02272, EC 5.4.3.8). Catalysed by glutamate-1-semialdehyde 2,1-aminomutase: hemL (GCM10017668_40400).
Step 3: 5-Aminolevulinate <=> Porphobilinogen. 2 5-Aminolevulinate <=> Porphobilinogen + 2 H2O (R00036, EC 4.2.1.24). Catalysed by porphobilinogen synthase: hemB (GCM10017668_39880).
Step 4: Porphobilinogen <=> Hydroxymethylbilane. 4 Porphobilinogen + H2O <=> Hydroxymethylbilane + 4 Ammonia (R00084, EC 2.5.1.61). Catalysed by hydroxymethylbilane synthase: hemC1 (GCM10017668_39850), hemC2 (GCM10017668_66800).
Step 5: Hydroxymethylbilane <=> Uroporphyrinogen III. Hydroxymethylbilane <=> Uroporphyrinogen III + H2O (R03165, EC 4.2.1.75). Catalysed by uroporphyrinogen-III synthase: GCM10017668_26480; uroporphyrinogen III methyltransferase / synthase: GCM10017668_39860.
Step 6: Uroporphyrinogen III <=> Coproporphyrinogen III. Uroporphyrinogen III <=> Coproporphyrinogen III + 4 CO2 (R03197, EC 4.1.1.37). Catalysed by uroporphyrinogen decarboxylase: hemE (GCM10017668_55200).
Step 7: Coproporphyrinogen III <=> Coproporphyrin III. Coproporphyrinogen III + 3 Oxygen <=> Coproporphyrin III + 3 Hydrogen peroxide (R04178, EC 1.3.3.15). Catalysed by protoporphyrinogen/coproporphyrinogen III oxidase: hemY (GCM10017668_55240).
Step 8: Coproporphyrin III <=> Fe-coproporphyrin III. Fe-coproporphyrin III + 2 H+ <=> Coproporphyrin III + Fe2+ (R11329, EC 4.99.1.9). Catalysed by protoporphyrin/coproporphyrin ferrochelatase: hemH (GCM10017668_53620).
Step 9: Fe-coproporphyrin III <=> Heme. Fe-coproporphyrin III + 2 Hydrogen peroxide <=> Heme + 2 CO2 + 4 H2O (R11522, EC 1.3.98.5). Catalysed by hydrogen peroxide-dependent heme synthase: GCM10017668_55250.

[Deoxyribonucleotide biosynthesis, ADP/GDP/CDP/UDP => dATP/dGTP/dCTP/dUTP (module M00053, complete in this genome)]
Step 1: ADP <=> dADP. dADP + Thioredoxin disulfide + H2O <=> Thioredoxin + ADP (R02017, EC 1.17.4.1). Catalysed by ribonucleoside-diphosphate reductase alpha chain: GCM10017668_47570, nrdJ (GCM10017668_52850); ribonucleoside-diphosphate reductase beta chain: nrdB (GCM10017668_47560).
Step 2: dADP <=> dATP. ATP + dADP <=> ADP + dATP (R01137, EC 2.7.4.6). Catalysed by nucleoside-diphosphate kinase: ndk (GCM10017668_22630).
Step 3: New starting compound: GDP <=> dGDP. dGDP + Thioredoxin disulfide + H2O <=> GDP + Thioredoxin (R02019, EC 1.17.4.1). Catalysed by ribonucleoside-diphosphate reductase alpha chain: GCM10017668_47570, nrdJ; ribonucleoside-diphosphate reductase beta chain: nrdB.
Step 4: dGDP <=> dGTP. ATP + dGDP <=> ADP + dGTP (R01857, EC 2.7.4.6). Catalysed by nucleoside-diphosphate kinase: ndk.
Step 5: New starting compound: CDP <=> dCDP. dCDP + Thioredoxin disulfide + H2O <=> Thioredoxin + CDP (R02024, EC 1.17.4.1). Catalysed by ribonucleoside-diphosphate reductase alpha chain: GCM10017668_47570, nrdJ; ribonucleoside-diphosphate reductase beta chain: nrdB.
Step 6: dCDP <=> dCTP. ATP + dCDP <=> ADP + dCTP (R02326, EC 2.7.4.6). Catalysed by nucleoside-diphosphate kinase: ndk.
Step 7: New starting compound: UDP <=> dUDP. dUDP + Thioredoxin disulfide + H2O <=> Thioredoxin + UDP (R02018, EC 1.17.4.1). Catalysed by ribonucleoside-diphosphate reductase alpha chain: GCM10017668_47570, nrdJ; ribonucleoside-diphosphate reductase beta chain: nrdB.
Step 8: dUDP <=> dUTP. ATP + dUDP <=> ADP + dUTP (R02331, EC 2.7.4.6). Catalysed by nucleoside-diphosphate kinase: ndk.

[Siroheme biosynthesis, glutamyl-tRNA => siroheme (module M00846, complete in this genome)]
Step 1: L-Glutamyl-tRNA(Glu) <=> (S)-4-Amino-5-oxopentanoate. Reaction R04109 (hemA), as in step 1 of module M00926.
Step 2: (S)-4-Amino-5-oxopentanoate <=> 5-Aminolevulinate. Reaction R02272 (hemL), as in step 2 of module M00926.
Step 3: 5-Aminolevulinate <=> Porphobilinogen. Reaction R00036 (hemB), as in step 3 of module M00926.
Step 4: Porphobilinogen <=> Hydroxymethylbilane. Reaction R00084 (hemC1, hemC2), as in step 4 of module M00926.
Step 5: Hydroxymethylbilane <=> Uroporphyrinogen III. Reaction R03165 (GCM10017668_26480, GCM10017668_39860), as in step 5 of module M00926.
Step 6: Uroporphyrinogen III <=> Precorrin 2. 2 S-Adenosyl-L-methionine + Uroporphyrinogen III <=> 2 S-Adenosyl-L-homocysteine + Precorrin 2 (R03194, EC 2.1.1.107). Catalysed by uroporphyrin-III C-methyltransferase / precorrin-2 dehydrogenase / sirohydrochlorin ferrochelatase: GCM10017668_11300; uroporphyrinogen III methyltransferase / synthase: GCM10017668_39860.
Step 7: Precorrin 2 <=> Sirohydrochlorin. Precorrin 2 + NAD+ <=> Sirohydrochlorin + NADH + H+ (R03947, EC 1.3.1.76). Catalysed by uroporphyrin-III C-methyltransferase / precorrin-2 dehydrogenase / sirohydrochlorin ferrochelatase: GCM10017668_11300.
Step 8: Sirohydrochlorin <=> Siroheme. Siroheme + 2 H+ <=> Fe2+ + Sirohydrochlorin (R02864, EC 4.99.1.4). Catalysed by uroporphyrin-III C-methyltransferase / precorrin-2 dehydrogenase / sirohydrochlorin ferrochelatase: GCM10017668_11300.

[UDP-MurNAc biosynthesis, Fru-6P => UDP-MurNAc (module M00995, complete in this genome)]
Step 1: D-Fructose 6-phosphate <=> D-Glucosamine 6-phosphate. L-Glutamine + D-Fructose 6-phosphate <=> L-Glutamate + D-Glucosamine 6-phosphate (R00768, EC 2.6.1.16). Catalysed by glutamine---fructose-6-phosphate transaminase (isomerizing): glmS (GCM10017668_25100), glmS (GCM10017668_42860).
Step 2: D-Glucosamine 6-phosphate <=> alpha-D-Glucosamine 1-phosphate. alpha-D-Glucosamine 1-phosphate <=> D-Glucosamine 6-phosphate (R02060, EC 5.4.2.10). Catalysed by phosphoglucosamine mutase: glmM (GCM10017668_42810).
Step 3: alpha-D-Glucosamine 1-phosphate <=> N-Acetyl-alpha-D-glucosamine 1-phosphate. Acetyl-CoA + alpha-D-Glucosamine 1-phosphate <=> CoA + N-Acetyl-alpha-D-glucosamine 1-phosphate (R05332, EC 2.3.1.157). Catalysed by bifunctional UDP-N-acetylglucosamine pyrophosphorylase / glucosamine-1-phosphate N-acetyltransferase: glmU (GCM10017668_28330).
Step 4: N-Acetyl-alpha-D-glucosamine 1-phosphate <=> UDP-N-acetyl-alpha-D-glucosamine. UTP + N-Acetyl-alpha-D-glucosamine 1-phosphate <=> Diphosphate + UDP-N-acetyl-alpha-D-glucosamine (R00416, EC 2.7.7.23). Catalysed by bifunctional UDP-N-acetylglucosamine pyrophosphorylase / glucosamine-1-phosphate N-acetyltransferase: glmU.
Step 5: UDP-N-acetyl-alpha-D-glucosamine <=> UDP-N-acetyl-3-(1-carboxyvinyl)-D-glucosamine. Phosphoenolpyruvate + UDP-N-acetyl-alpha-D-glucosamine <=> UDP-N-acetyl-3-(1-carboxyvinyl)-D-glucosamine + Orthophosphate (R00660, EC 2.5.1.7). Catalysed by UDP-N-acetylglucosamine 1-carboxyvinyltransferase: murA (GCM10017668_26410), GCM10017668_54930.
Step 6: UDP-N-acetyl-3-(1-carboxyvinyl)-D-glucosamine <=> UDP-N-acetylmuramate. UDP-N-acetylmuramate + NAD+ <=> UDP-N-acetyl-3-(1-carboxyvinyl)-D-glucosamine + NADH + H+ (R03191, EC 1.3.1.98). Catalysed by UDP-N-acetylmuramate dehydrogenase: murB (GCM10017668_42220). Alternatively: UDP-N-acetylmuramate + NADP+ <=> UDP-N-acetyl-3-(1-carboxyvinyl)-D-glucosamine + NADPH + H+ (R03192, EC 1.3.1.98). Catalysed by UDP-N-acetylmuramate dehydrogenase: murB.

[Threonine biosynthesis, aspartate => homoserine => threonine (module M00018, complete in this genome)]
Step 1: L-Aspartate <=> 4-Phospho-L-aspartate. Reaction R00480 (GCM10017668_37780), as in step 1 of module M00016.
Step 2: 4-Phospho-L-aspartate <=> L-Aspartate 4-semialdehyde. Reaction R02291 (asd), as in step 2 of module M00016.
Step 3: L-Aspartate 4-semialdehyde <=> L-Homoserine. L-Homoserine + NAD+ <=> L-Aspartate 4-semialdehyde + NADH + H+ (R01773, EC 1.1.1.3). Catalysed by homoserine dehydrogenase: GCM10017668_48690. Alternatively: L-Homoserine + NADP+ <=> L-Aspartate 4-semialdehyde + NADPH + H+ (R01775, EC 1.1.1.3). Catalysed by homoserine dehydrogenase: GCM10017668_48690.
Step 4: L-Homoserine <=> O-Phospho-L-homoserine. ATP + L-Homoserine <=> ADP + O-Phospho-L-homoserine (R01771, EC 2.7.1.39). Catalysed by homoserine kinase: thrB (GCM10017668_48710).
Step 5: O-Phospho-L-homoserine <=> L-Threonine. O-Phospho-L-homoserine + H2O <=> L-Threonine + Orthophosphate (R01466, EC 4.2.3.1). Catalysed by threonine synthase: GCM10017668_31190, GCM10017668_48700.

[Lycopene biosynthesis, geranylgeranyl-PP => lycopene (module M00097, complete in this genome)]
Step 1: Geranylgeranyl diphosphate <=> Prephytoene diphosphate. 2 Geranylgeranyl diphosphate <=> Diphosphate + Prephytoene diphosphate (R02065, EC 2.5.1.32). Catalysed by 15-cis-phytoene synthase: GCM10017668_46190, GCM10017668_61160.
Step 2: Prephytoene diphosphate <=> 15-cis-Phytoene. Prephytoene diphosphate <=> Diphosphate + 15-cis-Phytoene (R04218, EC 2.5.1.32). Catalysed by 15-cis-phytoene synthase: GCM10017668_46190, GCM10017668_61160.
Step 3: 15-cis-Phytoene <=> 15,9'-dicis-Phytofluene. Reaction R09653. No gene is listed for this step.
Step 4: 15,9'-dicis-Phytofluene <=> 9,15,9'-tricis-zeta-Carotene. Reaction R09654. No gene is listed for this step.
Step 5: 9,15,9'-tricis-zeta-Carotene <=> 9,9'-dicis-zeta-Carotene. Reaction R09655. No gene is listed for this step.
Step 6: 9,9'-dicis-zeta-Carotene <=> 7,9,9'-tricis-Neurosporene. Reaction R09656. No gene is listed for this step.
Step 7: 7,9,9'-tricis-Neurosporene <=> 7,9,7',9'-tetracis-Lycopene. Reaction R09658. No gene is listed for this step.
Step 8: 7,9,7',9'-tetracis-Lycopene <=> Lycopene. Reaction R07512. No gene is listed for this step.
Step 9: From the product of step 2: 15-cis-Phytoene <=> all-trans-Phytofluene. 15-cis-Phytoene + Acceptor <=> all-trans-Phytofluene + Reduced acceptor (R09692, EC 1.3.99.28, 1.3.99.29, 1.3.99.31). Catalysed by phytoene desaturase: GCM10017668_46200.
Step 10: all-trans-Phytofluene <=> all-trans-zeta-Carotene. all-trans-Phytofluene + Acceptor <=> all-trans-zeta-Carotene + Reduced acceptor (R04787, EC 1.3.99.28, 1.3.99.29, 1.3.99.31). Catalysed by phytoene desaturase: GCM10017668_46200.
Step 11: all-trans-zeta-Carotene <=> all-trans-Neurosporene. all-trans-zeta-Carotene + Reduced acceptor + Oxygen <=> all-trans-Neurosporene + 2 H2O + Acceptor (R04798, EC 1.3.99.26, 1.3.99.28, 1.3.99.31). Catalysed by phytoene desaturase: GCM10017668_46200.
Step 12: all-trans-Neurosporene <=> Lycopene. all-trans-Neurosporene + Reduced acceptor + Oxygen <=> Lycopene + Acceptor + 2 H2O (R04800, EC 1.3.99.26, 1.3.99.31). Catalysed by phytoene desaturase: GCM10017668_46200.

[Purine degradation, xanthine => urea (module M00546, complete in this genome)]
Step 1: Xanthine <=> Urate. Xanthine + NAD+ + H2O <=> Urate + NADH + H+ (R02103, EC 1.17.1.4). Catalysed by xanthine dehydrogenase YagR molybdenum-binding subunit: GCM10017668_03250, GCM10017668_05960; xanthine dehydrogenase YagS FAD-binding subunit: GCM10017668_03240, GCM10017668_05970; xanthine dehydrogenase YagT iron-sulfur-binding subunit: GCM10017668_03230, GCM10017668_05980.
Step 2: Urate <=> 5-Hydroxyisourate. Urate + Oxygen + H2O <=> 5-Hydroxyisourate + Hydrogen peroxide (R02106, EC 1.7.3.3). Catalysed by urate oxidase: GCM10017668_57370.
Step 3: 5-Hydroxyisourate <=> 5-Hydroxy-2-oxo-4-ureido-2,5-dihydro-1H-imidazole-5-carboxylate. 5-Hydroxyisourate + H2O <=> 5-Hydroxy-2-oxo-4-ureido-2,5-dihydro-1H-imidazole-5-carboxylate (R06601, EC 3.5.2.17). Catalysed by 5-hydroxyisourate hydrolase: GCM10017668_57360.
Step 4: 5-Hydroxy-2-oxo-4-ureido-2,5-dihydro-1H-imidazole-5-carboxylate <=> (S)-Allantoin. 5-Hydroxy-2-oxo-4-ureido-2,5-dihydro-1H-imidazole-5-carboxylate <=> (S)-Allantoin + CO2 (R06604, EC 4.1.1.97). Catalysed by 2-oxo-4-hydroxy-4-carboxy-5-ureidoimidazoline decarboxylase: GCM10017668_44080, GCM10017668_57350.
Step 5: (S)-Allantoin <=> Allantoate. (S)-Allantoin + H2O <=> Allantoate (R02425, EC 3.5.2.5). Catalysed by allantoinase: allB (GCM10017668_57630).
Step 6: Allantoate <=> Urea. Allantoate + H2O <=> (S)-Ureidoglycolate + Urea (R02422, EC 3.5.3.4). Catalysed by allantoicase: alc (GCM10017668_57640).

[Pyrimidine deoxyribonucleotide biosynthesis, UDP => dTTP (module M00938, complete in this genome)]
Step 1: UDP <=> dUDP. Reaction R02018 (GCM10017668_47570, nrdJ, nrdB), as in step 7 of module M00053.
Step 2: dUDP <=> dUTP. Reaction R02331 (ndk), as in step 8 of module M00053.
Step 3: dUTP <=> dUMP. dUTP + H2O <=> dUMP + Diphosphate (R02100, EC 3.6.1.23). Catalysed by dUTP diphosphatase: dut (GCM10017668_53710).
Step 4: dUMP <=> dTMP. 5,10-Methylenetetrahydrofolate + dUMP + NADPH + H+ <=> Tetrahydrofolate + dTMP + NADP+ (R06613, EC 2.1.1.148). Catalysed by thymidylate synthase (FAD): thyX (GCM10017668_52220).
Step 5: dTMP <=> dTDP. ATP + dTMP <=> ADP + dTDP (R02094, EC 2.7.4.9). Catalysed by dTMP kinase: GCM10017668_38700.
Step 6: dTDP <=> dTTP. ATP + dTDP <=> ADP + dTTP (R02093, EC 2.7.4.6). Catalysed by nucleoside-diphosphate kinase: ndk.

[Adenine ribonucleotide degradation, AMP => Urate (module M00958, complete in this genome)]
Step 1: AMP <=> IMP. Reaction R00181. No gene is listed for this step.
Step 2: IMP <=> Inosine. IMP + H2O <=> Inosine + Orthophosphate (R01126, EC 3.1.3.5). Catalysed by 5'-nucleotidase: GCM10017668_32380; 5'-nucleotidase: GCM10017668_25600.
Step 3: From the substrate of step 1: AMP <=> Adenosine. AMP + H2O <=> Adenosine + Orthophosphate (R00183, EC 3.1.3.5). Catalysed by 5'-nucleotidase: GCM10017668_32380; 5'-nucleotidase: GCM10017668_25600.
Step 4: Adenosine <=> Inosine. Adenosine + H2O <=> Inosine + Ammonia (R01560, EC 3.5.4.4). Catalysed by adenosine deaminase: GCM10017668_42230, add1 (GCM10017668_44450), add2 (GCM10017668_65860); purine-nucleoside/S-methyl-5'-thioadenosine phosphorylase / adenosine deaminase: GCM10017668_17280.
Step 5: Inosine <=> Hypoxanthine. Inosine + Orthophosphate <=> Hypoxanthine + alpha-D-Ribose 1-phosphate (R01863, EC 2.4.2.1). Catalysed by purine-nucleoside phosphorylase: GCM10017668_44610; purine-nucleoside/S-methyl-5'-thioadenosine phosphorylase / adenosine deaminase: GCM10017668_17280.
Step 6: Hypoxanthine <=> Xanthine. Hypoxanthine + NAD+ + H2O <=> Xanthine + NADH + H+ (R01768, EC 1.17.1.4). Catalysed by xanthine dehydrogenase YagR molybdenum-binding subunit: GCM10017668_03250, GCM10017668_05960; xanthine dehydrogenase YagS FAD-binding subunit: GCM10017668_03240, GCM10017668_05970; xanthine dehydrogenase YagT iron-sulfur-binding subunit: GCM10017668_03230, GCM10017668_05980.
Step 7: Xanthine <=> Urate. Reaction R02103 (GCM10017668_03250, GCM10017668_05960, GCM10017668_03240, GCM10017668_05970, GCM10017668_03230, GCM10017668_05980), as in step 1 of module M00546.

[Menaquinone biosynthesis, futalosine pathway (module M00930, complete in this genome)]
Step 1: Chorismate <=> 3-[(1-Carboxyvinyl)oxy]benzoate. Chorismate <=> 3-[(1-Carboxyvinyl)oxy]benzoate + H2O (R10666, EC 4.2.1.151). Catalysed by chorismate dehydratase: mqnA (GCM10017668_40810).
Step 2: 3-[(1-Carboxyvinyl)oxy]benzoate <=> 6-Amino-6-deoxyfutalosine. S-Adenosyl-L-methionine + 3-[(1-Carboxyvinyl)oxy]benzoate + H2O <=> 6-Amino-6-deoxyfutalosine + L-Methionine + HCO3- (R10667, EC 2.5.1.120). Catalysed by aminodeoxyfutalosine synthase: mqnE (GCM10017668_40660).
Step 3: 6-Amino-6-deoxyfutalosine <=> Futalosine. 6-Amino-6-deoxyfutalosine + H2O <=> Futalosine + Ammonia (R10695, EC 3.5.4.40). Catalysed by aminodeoxyfutalosine deaminase: GCM10017668_51500.
Step 4: Futalosine <=> Dehypoxanthine futalosine. Futalosine + H2O <=> Dehypoxanthine futalosine + Hypoxanthine (R08587, EC 3.2.2.26). Catalysed by futalosine hydrolase: mqnB (GCM10017668_30880).
Step 5: Dehypoxanthine futalosine <=> Cyclic dehypoxanthine futalosine. Dehypoxanthine futalosine + S-Adenosyl-L-methionine <=> Cyclic dehypoxanthine futalosine + 5'-Deoxyadenosine + L-Methionine (R08588, EC 1.21.98.1). Catalysed by cyclic dehypoxanthinyl futalosine synthase: mqnC (GCM10017668_41300).
Step 6: Cyclic dehypoxanthine futalosine <=> 1,4-Dihydroxy-6-naphthoate. Cyclic dehypoxanthine futalosine <=> 1,4-Dihydroxy-6-naphthoate + Glycerone (R08589, EC 4.1.99.29). Catalysed by 5,8-dihydroxy-2-naphthoate synthase: mqnD (GCM10017668_30890).

[Ornithine-ammonia cycle (module M00978, complete in this genome)]
Step 1: Ammonia <=> L-Glutamine. ATP + L-Glutamate + Ammonia <=> ADP + Orthophosphate + L-Glutamine (R00253, EC 6.3.1.2). Catalysed by glutamine synthetase: GCM10017668_11870, glnA (GCM10017668_18510), GCM10017668_18620, GCM10017668_18880, GCM10017668_61490.
Step 2: L-Glutamine <=> Carbamoyl phosphate. 2 ATP + L-Glutamine + HCO3- + H2O <=> 2 ADP + Orthophosphate + L-Glutamate + Carbamoyl phosphate (R00575, EC 6.3.5.5). Catalysed by carbamoyl-phosphate synthase large subunit: carB (GCM10017668_10510); carbamoyl-phosphate synthase small subunit: carA (GCM10017668_10520).
Step 3: Carbamoyl phosphate <=> L-Citrulline. Carbamoyl phosphate + L-Ornithine <=> Orthophosphate + L-Citrulline (R01398, EC 2.1.3.3). Catalysed by ornithine carbamoyltransferase: argF (GCM10017668_54440).
Step 4: L-Citrulline <=> N-(L-Arginino)succinate. ATP + L-Citrulline + L-Aspartate <=> AMP + Diphosphate + N-(L-Arginino)succinate (R01954, EC 6.3.4.5). Catalysed by argininosuccinate synthase: argG (GCM10017668_56880).
Step 5: N-(L-Arginino)succinate <=> L-Arginine. N-(L-Arginino)succinate <=> Fumarate + L-Arginine (R01086, EC 4.3.2.1). Catalysed by argininosuccinate lyase: argH (GCM10017668_11470).
Step 6: L-Arginine <=> CO2 + Ammonia. L-Arginine + 2 H2O <=> L-Ornithine + CO2 + 2 Ammonia (R13308, EC 3.5.3.27). Catalysed by arginine dihydrolase: GCM10017668_08180.

[Ornithine biosynthesis, glutamate => ornithine (module M00028, complete in this genome)]
Step 1: L-Glutamate <=> N-Acetyl-L-glutamate. Acetyl-CoA + L-Glutamate <=> CoA + N-Acetyl-L-glutamate (R00259, EC 2.3.1.1). Catalysed by amino-acid N-acetyltransferase: GCM10017668_39370; glutamate N-acetyltransferase / amino-acid N-acetyltransferase: argJ (GCM10017668_11560); N-acetylglutamate synthase: GCM10017668_46540.
Step 2: N-Acetyl-L-glutamate <=> N-Acetyl-L-glutamate 5-phosphate. ATP + N-Acetyl-L-glutamate <=> ADP + N-Acetyl-L-glutamate 5-phosphate (R02649, EC 2.7.2.8). Catalysed by acetylglutamate kinase: argB (GCM10017668_11550), argB (GCM10017668_62350).
Step 3: N-Acetyl-L-glutamate 5-phosphate <=> N-Acetyl-L-glutamate 5-semialdehyde. N-Acetyl-L-glutamate 5-semialdehyde + Orthophosphate + NADP+ <=> N-Acetyl-L-glutamate 5-phosphate + NADPH + H+ (R03443, EC 1.2.1.38). Catalysed by N-acetyl-gamma-glutamyl-phosphate reductase: argC (GCM10017668_11570).
Step 4: N-Acetyl-L-glutamate 5-semialdehyde <=> N-Acetylornithine. N-Acetylornithine + 2-Oxoglutarate <=> N-Acetyl-L-glutamate 5-semialdehyde + L-Glutamate (R02283, EC 2.6.1.11). Catalysed by acetylornithine/N-succinyldiaminopimelate aminotransferase: argD.
Step 5: N-Acetylornithine <=> L-Ornithine. N-Acetylornithine + L-Glutamate <=> L-Ornithine + N-Acetyl-L-glutamate (R02282, EC 2.3.1.35). Catalysed by glutamate N-acetyltransferase / amino-acid N-acetyltransferase: argJ.

[Guanine ribonucleotide biosynthesis, IMP => GDP,GTP (module M00050, complete in this genome)]
Step 1: IMP <=> Xanthosine 5'-phosphate. IMP + NAD+ + H2O <=> Xanthosine 5'-phosphate + NADH + H+ (R01130, EC 1.1.1.205). Catalysed by IMP dehydrogenase: guaB (GCM10017668_43180), GCM10017668_43190.
Step 2: Xanthosine 5'-phosphate <=> GMP. ATP + Xanthosine 5'-phosphate + Ammonia <=> AMP + Diphosphate + GMP (R01230, EC 6.3.5.2). Catalysed by GMP synthase (glutamine-hydrolysing): guaA (GCM10017668_43350). Alternatively: ATP + Xanthosine 5'-phosphate + L-Glutamine + H2O <=> AMP + Diphosphate + GMP + L-Glutamate (R01231, EC 6.3.5.2). Catalysed by GMP synthase (glutamine-hydrolysing): guaA.
Step 3: GMP <=> GDP. ATP + GMP <=> ADP + GDP (R00332, EC 2.7.4.8). Catalysed by guanylate kinase: gmk (GCM10017668_10470), GCM10017668_53130.
Step 4: GDP <=> GTP. ATP + GDP <=> ADP + GTP (R00330, EC 2.7.4.6). Catalysed by nucleoside-diphosphate kinase: ndk.

[Pyrimidine ribonucleotide biosynthesis, UMP => UDP/UTP,CDP/CTP (module M00052, complete in this genome)]
Step 1: UMP <=> UDP. ATP + UMP <=> ADP + UDP (R00158, EC 2.7.4.22). Catalysed by uridylate kinase: pyrH (GCM10017668_51270).
Step 2: UDP <=> UTP. ATP + UDP <=> ADP + UTP (R00156, EC 2.7.4.6). Catalysed by nucleoside-diphosphate kinase: ndk.
Step 3: UTP <=> CTP. ATP + UTP + Ammonia <=> ADP + Orthophosphate + CTP (R00571, EC 6.3.4.2). Catalysed by CTP synthase: pyrG (GCM10017668_13680). Alternatively: ATP + UTP + L-Glutamine + H2O <=> ADP + Orthophosphate + CTP + L-Glutamate (R00573, EC 6.3.4.2). Catalysed by CTP synthase: pyrG.
Step 4: CTP <=> CDP. ATP + CDP <=> ADP + CTP (R00570, EC 2.7.4.6). Catalysed by nucleoside-diphosphate kinase: ndk.

[Ectoine biosynthesis, aspartate => ectoine (module M00033, complete in this genome)]
Step 1: L-Aspartate <=> 4-Phospho-L-aspartate. Reaction R00480 (GCM10017668_37780), as in step 1 of module M00016.
Step 2: 4-Phospho-L-aspartate <=> L-Aspartate 4-semialdehyde. Reaction R02291 (asd), as in step 2 of module M00016.
Step 3: L-Aspartate 4-semialdehyde <=> L-2,4-Diaminobutanoate. L-Glutamate + L-Aspartate 4-semialdehyde <=> 2-Oxoglutarate + L-2,4-Diaminobutanoate (R06977, EC 2.6.1.76). Catalysed by diaminobutyrate-2-oxoglutarate transaminase: ectB (GCM10017668_14620), GCM10017668_52770.
Step 4: L-2,4-Diaminobutanoate <=> N(gamma)-Acetyldiaminobutyrate. L-2,4-Diaminobutanoate + Acetyl-CoA <=> N(gamma)-Acetyldiaminobutyrate + CoA (R06978, EC 2.3.1.178). Catalysed by L-2,4-diaminobutyric acid acetyltransferase: ectA (GCM10017668_14610).
Step 5: N(gamma)-Acetyldiaminobutyrate <=> Ectoine. N(gamma)-Acetyldiaminobutyrate <=> H2O + Ectoine (R06979, EC 4.2.1.108). Catalysed by L-ectoine synthase: ectC (GCM10017668_14630).

[NAD biosynthesis, aspartate => quinolinate => NAD (module M00115, complete in this genome)]
Step 1: L-Aspartate <=> Iminoaspartate. L-Aspartate + Oxygen <=> Iminoaspartate + Hydrogen peroxide (R00481, EC 1.4.3.16). Catalysed by L-aspartate oxidase: nadB (GCM10017668_39310).
Step 2: Iminoaspartate <=> Quinolinate. Quinolinate + 2 H2O + Orthophosphate <=> Iminoaspartate + Glycerone phosphate (R04292, EC 2.5.1.72). Catalysed by quinolinate synthase: nadA (GCM10017668_18140).
Step 3: Quinolinate <=> Nicotinate D-ribonucleotide. Nicotinate D-ribonucleotide + Diphosphate + CO2 <=> Quinolinate + 5-Phospho-alpha-D-ribose 1-diphosphate (R03348, EC 2.4.2.19). Catalysed by nicotinate-nucleotide pyrophosphorylase (carboxylating): GCM10017668_39320.
Step 4: Nicotinate D-ribonucleotide <=> Deamino-NAD+. ATP + Nicotinate D-ribonucleotide <=> Diphosphate + Deamino-NAD+ (R03005, EC 2.7.7.18). Catalysed by nicotinate-nucleotide adenylyltransferase: nadD (GCM10017668_22310).
Step 5: Deamino-NAD+ <=> NAD+. ATP + Deamino-NAD+ + L-Glutamine + H2O <=> AMP + Diphosphate + NAD+ + L-Glutamate (R00257, EC 6.3.5.1). Catalysed by NAD+ synthase (glutamine-hydrolysing): GCM10017668_18930.

[Pantothenate biosynthesis, valine/L-aspartate => pantothenate (module M00119, complete in this genome)]
Step 1: L-Valine <=> 3-Methyl-2-oxobutanoic acid. Reaction R01214 (ilvE, GCM10017668_11210), as in step 5 of module M00019.
Step 2: 3-Methyl-2-oxobutanoic acid <=> 2-Dehydropantoate. 5,10-Methylenetetrahydrofolate + 3-Methyl-2-oxobutanoic acid + H2O <=> Tetrahydrofolate + 2-Dehydropantoate (R01226, EC 2.1.2.11). Catalysed by 3-methyl-2-oxobutanoate hydroxymethyltransferase: panB (GCM10017668_18990).
Step 3: 2-Dehydropantoate <=> (R)-Pantoate. (R)-Pantoate + NADP+ <=> 2-Dehydropantoate + NADPH + H+ (R02472, EC 1.1.1.169). Catalysed by 2-dehydropantoate 2-reductase: ykpB (GCM10017668_20000), GCM10017668_59130.
Step 4: New starting compound: L-Aspartate <=> beta-Alanine. L-Aspartate <=> beta-Alanine + CO2 (R00489, EC 4.1.1.11, 4.1.1.15). Catalysed by aspartate 1-decarboxylase: panD (GCM10017668_62660); glutamate decarboxylase: GCM10017668_38970; tyrosine decarboxylase / aspartate 1-decarboxylase: GCM10017668_02080.
Step 5: (R)-Pantoate + beta-Alanine <=> Pantothenate. ATP + (R)-Pantoate + beta-Alanine <=> AMP + Diphosphate + Pantothenate (R02473, EC 6.3.2.1). Catalysed by pantoate--beta-alanine ligase: panC (GCM10017668_39300).

[Coenzyme A biosynthesis, pantothenate => CoA (module M00120, complete in this genome)]
Step 1: Pantothenate <=> D-4'-Phosphopantothenate. ATP + Pantothenate <=> ADP + D-4'-Phosphopantothenate (R03018, EC 2.7.1.33). Catalysed by type I pantothenate kinase: coaA (GCM10017668_42830); type III pantothenate kinase: coaX (GCM10017668_39330).
Step 2: D-4'-Phosphopantothenate <=> (R)-4'-Phosphopantothenoyl-L-cysteine. CTP + D-4'-Phosphopantothenate + L-Cysteine <=> CMP + Diphosphate + (R)-4'-Phosphopantothenoyl-L-cysteine (R04231, EC 6.3.2.5). Catalysed by phosphopantothenoylcysteine decarboxylase / phosphopantothenate---cysteine ligase: GCM10017668_10450.
Step 3: (R)-4'-Phosphopantothenoyl-L-cysteine <=> Pantetheine 4'-phosphate. (R)-4'-Phosphopantothenoyl-L-cysteine <=> Pantetheine 4'-phosphate + CO2 (R03269, EC 4.1.1.36). Catalysed by phosphopantothenoylcysteine decarboxylase / phosphopantothenate---cysteine ligase: GCM10017668_10450.
Step 4: Pantetheine 4'-phosphate <=> Dephospho-CoA. ATP + Pantetheine 4'-phosphate <=> Diphosphate + Dephospho-CoA (R03035, EC 2.7.7.3). Catalysed by pantetheine-phosphate adenylyltransferase: coaD (GCM10017668_50810).
Step 5: Dephospho-CoA <=> CoA. ATP + Dephospho-CoA <=> ADP + CoA (R00130, EC 2.7.1.24). Catalysed by dephospho-CoA kinase: coaE (GCM10017668_16220).

[Biotin biosynthesis, pimeloyl-ACP/CoA => biotin (module M00123, complete in this genome)]
Step 1: Pimeloyl-[acyl-carrier protein] <=> 8-Amino-7-oxononanoate. Pimeloyl-[acyl-carrier protein] + L-Alanine <=> 8-Amino-7-oxononanoate + Acyl-carrier protein + CO2 (R10124, EC 2.3.1.47). Catalysed by 8-amino-7-oxononanoate synthase: GCM10017668_08410.
Step 2: New starting compound: Pimeloyl-CoA <=> 8-Amino-7-oxononanoate. Pimeloyl-CoA + L-Alanine <=> 8-Amino-7-oxononanoate + CoA + CO2 (R03210, EC 2.3.1.47). Catalysed by 8-amino-7-oxononanoate synthase: GCM10017668_08410.
Step 3: 8-Amino-7-oxononanoate <=> 7,8-Diaminononanoate. S-Adenosyl-L-methionine + 8-Amino-7-oxononanoate <=> S-Adenosyl-4-methylthio-2-oxobutanoate + 7,8-Diaminononanoate (R03231, EC 2.6.1.62). Catalysed by adenosylmethionine---8-amino-7-oxononanoate aminotransferase: bioA (GCM10017668_08430).
